Pathway: beta-Alanine metabolism - Rhizobium sp. K102
KEGG pathway rhik00410
Organism: Rhizobium sp. K102 (Prokaryotes > Bacteria > Alphaproteobacteria > Rhizobium)
Genes are placed on KEGG's reference pathway by orthology. The organism may not use every step.
Only part of this genome's gene assignments is listed here.
Class: Metabolism > Metabolism of other amino acids

Reactions:
* beta-Alanine => Pantothenate. ATP + (R)-Pantoate + beta-Alanine <=> AMP + Diphosphate + Pantothenate (R02473, EC 6.3.2.1). Catalysed by pantoate--beta-alanine ligase: panC (MHI61_29220).
* 5,6-Dihydrouracil <=> Uracil. 5,6-Dihydrouracil + NAD+ <=> Uracil + NADH + H+ (R00977, EC 1.3.1.1). Catalysed by dihydropyrimidine dehydrogenase (NAD+) subunit PreA: preA (MHI61_06980).
* 3-Ureidopropionate <=> beta-Alanine. 3-Ureidopropionate + H2O <=> beta-Alanine + CO2 + Ammonia (R00905, EC 3.5.1.6). Catalysed by beta-ureidopropionase / N-carbamoyl-L-amino-acid hydrolase: MHI61_06935.
